Cardiolipin Biosynthesis CL(i-12:0/i-20:0/a-25:0/i-22:0) (SMP0053752, PW054660)

Organism: Homo sapiens
Category: Disease

Summary
Cardiolipin (CL) is an important component of the inner mitochondrial membrane where it constitutes about 20% of the total lipid composition. It is essential for the optimal function of numerous enzymes that are involved in mitochondrial energy metabolism. (Wikipedia) Cardiolipin biosynthesis occurs mainly in the mitochondria, but there also exists an alternative synthesis route for CDP-diacylglycerol that takes place in the endoplasmic reticulum. This second route may supplement this pathway. All membrane-localized enzymes are coloured dark green in the image. First, dihydroxyacetone phosphate (or glycerone phosphate) from glycolysis is used by the cytosolic enzyme glycerol-3-phosphate dehydrogenase [NAD(+)] to synthesize sn-glycerol 3-phosphate. Second, the mitochondrial outer membrane enzyme glycerol-3-phosphate acyltransferase esterifies an acyl-group to the sn-1 position of sn-glycerol 3-phosphate to form 1-acyl-sn-glycerol 3-phosphate (lysophosphatidic acid or LPA). Third, the enzyme 1-acyl-sn-glycerol-3-phosphate acyltransferase converts LPA into phosphatidic acid (PA or 1,2-diacyl-sn-glycerol 3-phosphate) by esterifying an acyl-group to the sn-2 position of the glycerol backbone. PA is then transferred to the inner mitochondrial membrane to continue cardiolipin synthesis. Fourth, magnesium-dependent phosphatidate cytidylyltransferase catalyzes the conversion of PA into CDP-diacylglycerol. Fifth, CDP-diacylglycerol--glycerol-3-phosphate 3-phosphatidyltransferase synthesizes phosphatidylglycerophosphate (PGP). Sixth, phosphatidylglycerophosphatase and protein-tyrosine phosphatase dephosphorylates PGP to form phosphatidylglycerol (PG). Last, cardiolipin synthase catalyzes the synthesis of cardiolipin by transferring a phosphatidyl group from a second CDP-diacylglycerol to PG. It requires a divalent metal cation cofactor. Newly synthesized cardiolipins undergo remodeling, a process carried out by the enzyme tafazzin. A mutated tafazzin gene disrupts this post-synthetic remodeling and causes Barth syndrome (BTHS), an X-linked human disease (PMID: 16973164). BTHS patients seem to lack acyl specificity and consequently, many potential cardiolipin species can exist (PMID: 16226238).

Reactions
1. NADH + Dihydroxyacetone phosphate + Hydrogen Ion => NAD + Glycerol 3-phosphate; catalysed by Glycerol-3-phosphate dehydrogenase [NAD(+)], cytoplasmic (GPD1)
2. Isododecanoyl-CoA + Glycerol 3-phosphate => Coenzyme A + LPA(i-12:0/0:0); catalysed by Glycerol-3-phosphate acyltransferase 1, mitochondrial (GPAM)
3. LPA(i-12:0/0:0) + Isoeicosanoyl-CoA => Coenzyme A + PA(i-12:0/i-20:0); catalysed by 1-acyl-sn-glycerol-3-phosphate acyltransferase epsilon (AGPAT5)
4. Cytidine triphosphate + PA(i-12:0/i-20:0) => CDP-DG(i-12:0/i-20:0) + Pyrophosphate; catalysed by Phosphatidate cytidylyltransferase 2 (CDS2); EC 2.7.7.41
5. CDP-DG(i-12:0/i-20:0) + Glycerol 3-phosphate => Cytidine monophosphate + PGP(i-12:0/i-20:0); catalysed by CDP-diacylglycerol--glycerol-3-phosphate 3-phosphatidyltransferase, mitochondrial (PGS1); EC 2.7.8.5
6. Water + PGP(i-12:0/i-20:0) => Phosphate + PG(i-12:0/i-20:0); catalysed by Phosphatidylglycerophosphatase and protein-tyrosine phosphatase 1 (PTPMT1)
7. CDP-DG(a-25:0/i-22:0) + PG(i-12:0/i-20:0) => CL(i-12:0/i-20:0/a-25:0/i-22:0) + Cytidine monophosphate; catalysed by Cardiolipin synthase (CRLS1)

Linked pathways
Glycolysis via Dihydroxyacetone phosphate

Proteins
Phosphatidate cytidylyltransferase 2 (CDS2, O95674); Cardiolipin synthase (CRLS1, Q9UJA2); CDP-diacylglycerol--glycerol-3-phosphate 3-phosphatidyltransferase, mitochondrial (PGS1, Q32NB8); Glycerol-3-phosphate acyltransferase 1, mitochondrial (GPAM, Q9HCL2); Glycerol-3-phosphate dehydrogenase [NAD(+)], cytoplasmic (GPD1, P21695); Phosphatidylglycerophosphatase and protein-tyrosine phosphatase 1 (PTPMT1, Q8WUK0); 1-acyl-sn-glycerol-3-phosphate acyltransferase epsilon (AGPAT5, Q9NUQ2)

Metabolites
CDP-DG(a-25:0/i-22:0); CDP-DG(i-12:0/i-20:0); CL(i-12:0/i-20:0/a-25:0/i-22:0); Coenzyme A; Cytidine monophosphate; Cytidine triphosphate; Dihydroxyacetone phosphate; Glycerol 3-phosphate; Hydrogen Ion; Isododecanoyl-CoA; Isoeicosanoyl-CoA; LPA(i-12:0/0:0); NAD; NADH; PA(i-12:0/i-20:0); PG(i-12:0/i-20:0); PGP(i-12:0/i-20:0); Phosphate; Pyrophosphate; Water

References
PMID 16678169, PMID 21173190, PMID 22409430, PMID 18238778, PMID 16460752, PMID 24549054, PMID 7772607, PMID 14702039, PMID 17974005